Urea degradation in Pseudomonas aeruginosa PAO1
Subsystem of genome-scale metabolic model for Pseudomonas aeruginosa PAO1 (medeirosfilho1/Integration-paeruginosa), a genome-scale metabolic model of Pseudomonas aeruginosa PAO1. It holds 3 reactions and 7 genes.

reaction | equation | compartment | EC | gene rule | PMID
rxn00101: Urea amidohydrolase | H2O + 2 H+ + Urea → CO2 + 2 NH3 | cytosol | 3.5.1.5 | ureA [PA4865] and ureB [PA4867] and ureC [PA4868] | -
rxn00560: Urea:carbon-dioxide ligase (ADP-forming) | ATP + Urea + H2CO3 → ADP + Phosphate + H+ + Allophanate | cytosol | 6.3.4.6 | (PA0496) or (PA2110) or (PA4509) | -
rxn00002: Urea-1-carboxylate amidohydrolase | H2O + 3 H+ + Allophanate → 2 CO2 + 2 NH3 | cytosol | 3.5.1.54 | PA0495 and PA0496 | -